oleate biosynthesis IV (anaerobic) in an organism or community that the file does not name
Subsystem of Rectum.out.p_ctg.gfa.seq.fa.len.circular.fa.090 (ParkinsonLab/ChickenGIT_modeling), a genome-scale metabolic model of an organism or community that the file does not name. It holds 45 reactions and 5 genes.

1. Dodecanoyl-[acyl-carrier protein]:malonyl-CoA C-acyltransferase(decarboxylating, oxoacyl- and enoyl-reducing), EC 2.3.1.85, 2.3.1.86
   H+ + NADH + (2E)-Dodecenoyl-[acp] → NAD + Dodecanoyl-ACP  (cytosol)
   Genes: Rectum_out_p_ctg_gfa_seq_fa_len_circular_410467_408845 or Rectum_out_p_ctg_gfa_seq_fa_len_circular_602742_603404 or Rectum_out_p_ctg_gfa_seq_fa_len_circular_609470_610234
   KEGG R04724; MetaNetX MNXR109080

2. dodecanoyl-[acyl-carrier-protein]:malonyl-[acyl-carrier-protein] C-acyltransferase (decarboxylating), EC 2.3.1.179, 2.3.1.41
   H+ + Dodecanoyl-ACP + Malonyl-acyl-carrierprotein- → CO2 + 3-oxotetradecanoyl-acp + ACP  (cytosol)
   Genes: Rectum_out_p_ctg_gfa_seq_fa_len_circular_410467_408845 or Rectum_out_p_ctg_gfa_seq_fa_len_circular_600766_601677 or Rectum_out_p_ctg_gfa_seq_fa_len_circular_602742_603404 or Rectum_out_p_ctg_gfa_seq_fa_len_circular_603468_604691
   KEGG R04726; MetaNetX MNXR109082

3. (3R)-3-Hydroxybutanoyl-[acyl-carrier-protein] hydro-lyase, EC 4.2.1.59, 4.2.1.58, 4.2.1.60, 4.2.1.61
   (R)-3-Hydroxybutanoyl-[acyl-carrier protein] → H2O + But-2-enoyl-[acyl-carrier protein]  (cytosol)
   KEGG R04428; MetaNetX MNXR94886

4. Butyryl-[acyl-carrier protein]:malonyl-CoA C-acyltransferase(decarboxylating, oxoacyl- and enoyl-reducing), EC 2.3.1.85, 2.3.1.86
   H+ + NADH + But-2-enoyl-[acyl-carrier protein] → NAD + Butyryl-ACP  (cytosol)
   Genes: Rectum_out_p_ctg_gfa_seq_fa_len_circular_410467_408845 or Rectum_out_p_ctg_gfa_seq_fa_len_circular_602742_603404 or Rectum_out_p_ctg_gfa_seq_fa_len_circular_609470_610234
   KEGG R04429; MetaNetX MNXR108883

5. butyryl-[acyl-carrier protein]:malonyl-[acyl-carrier-protein] C-acyltransferase (decarboxylating), EC 2.3.1.179, 2.3.1.41
   H+ + Butyryl-ACP + Malonyl-acyl-carrierprotein- → CO2 + 3-Oxohexanoyl-[acp] + ACP  (cytosol)
   Genes: Rectum_out_p_ctg_gfa_seq_fa_len_circular_410467_408845 or Rectum_out_p_ctg_gfa_seq_fa_len_circular_600766_601677 or Rectum_out_p_ctg_gfa_seq_fa_len_circular_602742_603404 or Rectum_out_p_ctg_gfa_seq_fa_len_circular_603468_604691
   KEGG R04952; MetaNetX MNXR109245

6. 3-hydroxyacyl-[acyl-carrier-protein] dehydratase (n-C4:0), EC 4.2.1.59, 4.2.1.58, 4.2.1.60, 4.2.1.61
   (R)-3-Hydroxyacyl-[acyl-carrier protein] ⇌ H2O + But-2-enoyl-[acyl-carrier protein]  (cytosol)

7. (3R)-3-Hydroxybutanoyl-[acyl-carrier-protein] hydro-lyase, EC 2.3.1.85, 2.3.1.86
   D-3-Hydroxyhexanoyl-[acp] ⇌ H2O + (2E)-Hexenoyl-[acp]  (cytosol)
   Genes: Rectum_out_p_ctg_gfa_seq_fa_len_circular_410467_408845 or Rectum_out_p_ctg_gfa_seq_fa_len_circular_602742_603404
   KEGG R04954; MetaNetX MNXR94887

8. Hexanoyl-[acyl-carrier protein]:malonyl-CoA C-acyltransferase(decarboxylating, oxoacyl- and enoyl-reducing), EC 2.3.1.85, 2.3.1.86
   H+ + NADH + (2E)-Hexenoyl-[acp] → NAD + Hexanoyl-ACP  (cytosol)
   Genes: Rectum_out_p_ctg_gfa_seq_fa_len_circular_410467_408845 or Rectum_out_p_ctg_gfa_seq_fa_len_circular_602742_603404 or Rectum_out_p_ctg_gfa_seq_fa_len_circular_609470_610234
   KEGG R04955; MetaNetX MNXR109246

9. hexanoyl-[acyl-carrier protein]:malonyl-[acyl-carrier-protein] C-acyltransferase (decarboxylating), EC 2.3.1.179, 2.3.1.41
   H+ + Hexanoyl-ACP + Malonyl-acyl-carrierprotein- → CO2 + 3-oxooctanoyl-acp + ACP  (cytosol)
   Genes: Rectum_out_p_ctg_gfa_seq_fa_len_circular_410467_408845 or Rectum_out_p_ctg_gfa_seq_fa_len_circular_600766_601677 or Rectum_out_p_ctg_gfa_seq_fa_len_circular_602742_603404 or Rectum_out_p_ctg_gfa_seq_fa_len_circular_603468_604691
   KEGG R04957; MetaNetX MNXR109248

10. (3R)-3-Hydroxypalmitoyl-[acyl-carrier-protein] hydro-lyase, EC 2.3.1.85, 2.3.1.86
   R-3-hydroxypalmitoyl-acyl-carrierprotein- ⇌ H2O + (2E)-Hexadecenoyl-[acp]  (cytosol)
   Genes: Rectum_out_p_ctg_gfa_seq_fa_len_circular_410467_408845 or Rectum_out_p_ctg_gfa_seq_fa_len_circular_602742_603404
   KEGG R04544; MetaNetX MNXR94881

11. Hexadecanoyl-[acyl-carrier protein]:malonyl-CoA C-acyltransferase(decarboxylating, oxoacyl- and enoyl-reducing), EC 2.3.1.85, 2.3.1.86
   H+ + NADH + (2E)-Hexadecenoyl-[acp] → NAD + hexadecanoyl-acp  (cytosol)
   Genes: Rectum_out_p_ctg_gfa_seq_fa_len_circular_410467_408845 or Rectum_out_p_ctg_gfa_seq_fa_len_circular_602742_603404 or Rectum_out_p_ctg_gfa_seq_fa_len_circular_609470_610234
   KEGG R04969; MetaNetX MNXR109258

12. trans hexadecenoyl-[acp] reductase, EC 1.3.1.9
   H+ + NADH + (2E)-Hexadecenoyl-[acp] → NAD + Palmitoyl-ACP  (cytosol)
   Genes: Rectum_out_p_ctg_gfa_seq_fa_len_circular_609470_610234

13. 3-oxoacyl-[acyl-carrier-protein] synthase (n-C18:0), EC 2.3.1.179, 2.3.1.41
   H+ + Malonyl-acyl-carrierprotein- + Palmitoyl-ACP → CO2 + ACP + 3-Oxooctadecanoyl-[acyl-carrier protein]  (cytosol)
   Genes: Rectum_out_p_ctg_gfa_seq_fa_len_circular_603468_604691

14. (3R)-3-Hydroxybutanoyl-[acyl-carrier-protein] hydro-lyase, EC 2.3.1.85, 2.3.1.86
   (R)-3-Hydroxydecanoyl-[acyl-carrier protein] ⇌ H2O + (2E)-Decenoyl-[acp]  (cytosol)
   Genes: Rectum_out_p_ctg_gfa_seq_fa_len_circular_410467_408845 or Rectum_out_p_ctg_gfa_seq_fa_len_circular_602742_603404
   KEGG R04535; MetaNetX MNXR94876

15. Decanoyl-[acyl-carrier protein]:malonyl-CoA C-acyltransferase(decarboxylating, oxoacyl- and enoyl-reducing), EC 2.3.1.85, 2.3.1.86
   H+ + NADH + (2E)-Decenoyl-[acp] → NAD + Decanoyl-ACP  (cytosol)
   Genes: Rectum_out_p_ctg_gfa_seq_fa_len_circular_410467_408845 or Rectum_out_p_ctg_gfa_seq_fa_len_circular_602742_603404 or Rectum_out_p_ctg_gfa_seq_fa_len_circular_609470_610234
   KEGG R04961; MetaNetX MNXR109252

16. Decanoyl-[acyl-carrier protein]:malonyl-[acyl-carrier-protein] C-acyltransferase (decarboxylating), EC 2.3.1.179, 2.3.1.41
   H+ + Decanoyl-ACP + Malonyl-acyl-carrierprotein- → CO2 + 3-oxododecanoyl-acp + ACP  (cytosol)
   Genes: Rectum_out_p_ctg_gfa_seq_fa_len_circular_410467_408845 or Rectum_out_p_ctg_gfa_seq_fa_len_circular_600766_601677 or Rectum_out_p_ctg_gfa_seq_fa_len_circular_602742_603404 or Rectum_out_p_ctg_gfa_seq_fa_len_circular_603468_604691
   KEGG R04963; MetaNetX MNXR109254

17. (3R)-3-Hydroxybutanoyl-[acyl-carrier-protein] hydro-lyase, EC 2.3.1.85, 2.3.1.86
   (R)-3-Hydroxyoctanoyl-[acyl-carrier protein] → H2O + (2E)-Octenoyl-[acp]  (cytosol)
   Genes: Rectum_out_p_ctg_gfa_seq_fa_len_circular_410467_408845 or Rectum_out_p_ctg_gfa_seq_fa_len_circular_602742_603404
   KEGG R04537; MetaNetX MNXR94888

18. Octanoyl-[acyl-carrier protein]:malonyl-CoA C-acyltransferase(decarboxylating, oxoacyl- and enoyl-reducing), EC 2.3.1.85, 2.3.1.86
   H+ + NADH + (2E)-Octenoyl-[acp] → NAD + Octanoyl-ACP  (cytosol)
   Genes: Rectum_out_p_ctg_gfa_seq_fa_len_circular_410467_408845 or Rectum_out_p_ctg_gfa_seq_fa_len_circular_602742_603404 or Rectum_out_p_ctg_gfa_seq_fa_len_circular_609470_610234
   KEGG R04958; MetaNetX MNXR109249

19. Octanoyl-[acyl-carrier protein]:malonyl-[acyl-carrier-protein] C-acyltransferase (decarboxylating), EC 2.3.1.179, 2.3.1.41
   H+ + Octanoyl-ACP + Malonyl-acyl-carrierprotein- → CO2 + 3-oxodecanoyl-acp + ACP  (cytosol)
   Genes: Rectum_out_p_ctg_gfa_seq_fa_len_circular_410467_408845 or Rectum_out_p_ctg_gfa_seq_fa_len_circular_600766_601677 or Rectum_out_p_ctg_gfa_seq_fa_len_circular_602742_603404 or Rectum_out_p_ctg_gfa_seq_fa_len_circular_603468_604691
   KEGG R04960; MetaNetX MNXR109251

20. (3R)-3-Hydroxypalmitoyl-[acyl-carrier-protein] hydro-lyase, EC 2.3.1.85, 2.3.1.86
   HMA ⇌ H2O + (2E)-Tetradecenoyl-[acp]  (cytosol)
   Genes: Rectum_out_p_ctg_gfa_seq_fa_len_circular_410467_408845 or Rectum_out_p_ctg_gfa_seq_fa_len_circular_602742_603404
   KEGG R04568; MetaNetX MNXR94879

21. Tetradecanoyl-[acyl-carrier protein]:malonyl-CoA C-acyltransferase(decarboxylating, oxoacyl- and enoyl-reducing), EC 2.3.1.85, 2.3.1.86
   H+ + NADH + (2E)-Tetradecenoyl-[acp] → NAD + Myristoyl-ACP  (cytosol)
   Genes: Rectum_out_p_ctg_gfa_seq_fa_len_circular_410467_408845 or Rectum_out_p_ctg_gfa_seq_fa_len_circular_602742_603404 or Rectum_out_p_ctg_gfa_seq_fa_len_circular_609470_610234
   KEGG R04966; MetaNetX MNXR109255

22. Tetradecanoyl-[acyl-carrier protein]:malonyl-[acyl-carrier-protein] C-acyltransferase (decarboxylating), EC 2.3.1.179, 2.3.1.41
   H+ + Myristoyl-ACP + Malonyl-acyl-carrierprotein- → CO2 + 3-oxohexadecanoyl-acp + ACP  (cytosol)
   Genes: Rectum_out_p_ctg_gfa_seq_fa_len_circular_410467_408845 or Rectum_out_p_ctg_gfa_seq_fa_len_circular_600766_601677 or Rectum_out_p_ctg_gfa_seq_fa_len_circular_602742_603404 or Rectum_out_p_ctg_gfa_seq_fa_len_circular_603468_604691
   KEGG R04968; MetaNetX MNXR109257

23. acyl-[acyl-carrier-protein]:NAD+ oxidoreductase, EC 1.3.1.9
   H+ + NADH + trans-2,3-Dehydroacyl-[acyl-carrier protein] → NAD + Acyl-[acyl-carrier protein]  (cytosol)
   Genes: Rectum_out_p_ctg_gfa_seq_fa_len_circular_609470_610234
   KEGG R01403; MetaNetX MNXR106970

24. (3R)-3-Hydroxypalmitoyl-[acyl-carrier protein] hydro-lyase, EC 4.2.1.59, 4.2.1.58, 4.2.1.60, 4.2.1.61
   R-3-hydroxypalmitoyl-acyl-carrierprotein- ⇌ H2O + 2-Hexadecenoyl-[acyl-carrier protein]  (cytosol)

25. rxn07579, EC 1.3.1.9
   H+ + NADH + (2E)-Octadecenoyl-[acp] → NAD + Stearoyl-[acyl-carrier protein]  (cytosol)
   Genes: Rectum_out_p_ctg_gfa_seq_fa_len_circular_609470_610234
   KEGG R07765; MetaNetX MNXR111353

26. 3-hydroxyacyl-[acyl-carrier-protein] dehydratase (n-C12:1), EC 4.2.1.59, 4.2.1.58, 4.2.1.60, 4.2.1.61
   (R)-3-hydroxy-cis-dodec-5-enoyl-[acyl-carrier protein] → H2O + trans-3-cis-5-dodecenoyl-[acyl-carrier protein]  (cytosol)

27. enoyl-[acyl-carrier-protein] reductase (NADH) (n-C12:1), EC 1.3.1.9
   H+ + NADH + trans-3-cis-5-dodecenoyl-[acyl-carrier protein] ⇌ NAD + cis-dodec-5-enoyl-[acyl-carrier protein]  (cytosol)
   Genes: Rectum_out_p_ctg_gfa_seq_fa_len_circular_609470_610234

28. 3-oxoacyl-[acyl-carrier-protein] synthase (n-C14:1), EC 2.3.1.179, 2.3.1.41
   H+ + Malonyl-acyl-carrierprotein- + cis-dodec-5-enoyl-[acyl-carrier protein] → CO2 + ACP + 3-oxo-cis-myristol-7-eoyl-[acyl-carrier protein]  (cytosol)
   Genes: Rectum_out_p_ctg_gfa_seq_fa_len_circular_603468_604691

29. 3-hydroxyacyl-[acyl-carrier-protein] dehydratase (n-C14:1), EC 4.2.1.59, 4.2.1.58, 4.2.1.60, 4.2.1.61
   (R)-3-hydroxy-cis-myristol-7-eoyl-[acyl-carrier protein] → H2O + trans-3-cis-7-myristoleoyl-[acyl-carrier protein]  (cytosol)

30. enoyl-[acyl-carrier-protein] reductase (NADH) (n-C14:1), EC 1.3.1.9
   H+ + NADH + trans-3-cis-7-myristoleoyl-[acyl-carrier protein] ⇌ NAD + Tetradecenoyl-ACP  (cytosol)
   Genes: Rectum_out_p_ctg_gfa_seq_fa_len_circular_609470_610234

31. 3-oxoacyl-[acyl-carrier-protein] synthase (n-C16:1), EC 2.3.1.179, 2.3.1.41
   H+ + Malonyl-acyl-carrierprotein- + Tetradecenoyl-ACP → CO2 + ACP + 3-oxo-cis-palm-9-eoyl-[acyl-carrier protein]  (cytosol)
   Genes: Rectum_out_p_ctg_gfa_seq_fa_len_circular_603468_604691

32. 3-hydroxyacyl-[acyl-carrier-protein] dehydratase (n-C16:1), EC 4.2.1.59, 4.2.1.58, 4.2.1.60, 4.2.1.61
   (R)-3-hydroxy-cis-palm-9-eoyl-[acyl-carrier protein] → H2O + trans-3-cis-9-palmitoleoyl-[acyl-carrier protein]  (cytosol)

33. enoyl-[acyl-carrier-protein] reductase (NADH) (n-C16:1), EC 1.3.1.9
   H+ + NADH + trans-3-cis-9-palmitoleoyl-[acyl-carrier protein] ⇌ NAD + Hexadecenoyl-ACP  (cytosol)
   Genes: Rectum_out_p_ctg_gfa_seq_fa_len_circular_609470_610234

34. 3-oxoacyl-[acyl-carrier-protein] synthase (n-C18:1), EC 2.3.1.179, 2.3.1.41
   H+ + Malonyl-acyl-carrierprotein- + Hexadecenoyl-ACP → CO2 + ACP + 3-oxo-cis-vacc-11-enoyl-[acyl-carrier protein]  (cytosol)
   Genes: Rectum_out_p_ctg_gfa_seq_fa_len_circular_603468_604691

35. 3-hydroxyacyl-[acyl-carrier-protein] dehydratase (n-C18:0), EC 4.2.1.59, 4.2.1.58, 4.2.1.60, 4.2.1.61
   R-3-Hydroxyoctadecanoyl-acyl-carrierprotein- → H2O + trans-octadec-2-enoyl-[acyl-carrier protein]  (cytosol)
   KEGG R07764; MetaNetX MNXR94883

36. 3-hydroxyacyl-[acyl-carrier-protein] dehydratase (n-C18:1), EC 4.2.1.59, 4.2.1.58, 4.2.1.60, 4.2.1.61
   (R)-3-hydroxy-cis-vacc-11-enoyl-[acyl-carrier protein] → H2O + trans-3-cis-11-vacceoyl-[acyl-carrier protein]  (cytosol)

37. enoyl-[acyl-carrier-protein] reductase (NADH) (n-C18:1), EC 1.3.1.9
   H+ + NADH + trans-3-cis-11-vacceoyl-[acyl-carrier protein] ⇌ NAD + Octadecenoyl-ACP  (cytosol)
   Genes: Rectum_out_p_ctg_gfa_seq_fa_len_circular_609470_610234

38. 3-oxoacyl-[acyl-carrier-protein] synthase (n-C12:1), EC 2.3.1.179, 2.3.1.41
   H+ + Malonyl-acyl-carrierprotein- + cis-dec-3-enoyl-[acyl-carrier protein] → CO2 + ACP + 3-oxo-cis-dodec-5-enoyl-[acyl-carrier protein]  (cytosol)
   Genes: Rectum_out_p_ctg_gfa_seq_fa_len_circular_603468_604691

39. b-ketoacyl synthetase (Iso-C14:0), EC 2.3.1.179, 2.3.1.41
   12 H+ + 8 NADPH + 4 Malonyl-acyl-carrierprotein- + Iso-C6:0 ACP → 4 H2O + 8 NADP + 4 CO2 + 4 ACP + Iso-C14:0 ACP  (cytosol)
   Genes: Rectum_out_p_ctg_gfa_seq_fa_len_circular_603468_604691

40. b-ketoacyl synthetase (Iso-C15:0), EC 2.3.1.179, 2.3.1.41
   12 H+ + 8 NADPH + 4 Malonyl-acyl-carrierprotein- + Iso-C7:0 ACP → 4 H2O + 8 NADP + 4 CO2 + 4 ACP + iso-C15:0 ACP  (cytosol)
   Genes: Rectum_out_p_ctg_gfa_seq_fa_len_circular_603468_604691

41. b-ketoacyl synthetase (C15:0), EC 2.3.1.179, 2.3.1.41
   15 H+ + 10 NADPH + 5 Malonyl-acyl-carrierprotein- + Fatty Acid (n-C5:0 ACP) → 5 H2O + 10 NADP + 5 CO2 + 5 ACP + pentadecanoyl-ACP (n-C15:0ACP)  (cytosol)
   Genes: Rectum_out_p_ctg_gfa_seq_fa_len_circular_603468_604691

42. b-ketoacyl synthetase (Iso-C16:0), EC 2.3.1.179, 2.3.1.41
   15 H+ + 10 NADPH + 5 Malonyl-acyl-carrierprotein- + Iso-C6:0 ACP → 5 H2O + 10 NADP + 5 CO2 + 5 ACP + Iso-C16:0 ACP  (cytosol)
   Genes: Rectum_out_p_ctg_gfa_seq_fa_len_circular_603468_604691

43. b-ketoacyl synthetase (C17:0), EC 2.3.1.179, 2.3.1.41
   18 H+ + 12 NADPH + 6 Malonyl-acyl-carrierprotein- + Fatty Acid (n-C5:0 ACP) → 6 H2O + 12 NADP + 6 CO2 + 6 ACP + heptadecanoyl-ACP (n-C17:0ACP)  (cytosol)
   Genes: Rectum_out_p_ctg_gfa_seq_fa_len_circular_603468_604691

44. MALONYL-ACPDECARBOX-RXN, EC 2.3.1.179, 2.3.1.41
   H+ + Malonyl-acyl-carrierprotein- → CO2 + Acetyl-ACP  (cytosol)
   Genes: Rectum_out_p_ctg_gfa_seq_fa_len_circular_603468_604691

45. Acyl-[acyl-carrier-protein]:malonyl-[acyl-carrier-protein] C-acyltransferase (decarboxylating), EC 2.3.1.179, 2.3.1.41
   H+ + Malonyl-acyl-carrierprotein- + Acetyl-ACP → CO2 + Acetoacetyl-ACP + ACP  (cytosol)
   Genes: Rectum_out_p_ctg_gfa_seq_fa_len_circular_410467_408845 or Rectum_out_p_ctg_gfa_seq_fa_len_circular_600766_601677 or Rectum_out_p_ctg_gfa_seq_fa_len_circular_602742_603404 or Rectum_out_p_ctg_gfa_seq_fa_len_circular_603468_604691
   KEGG R04355; MetaNetX MNXR100912